D-Glutamine and D-glutamate metabolism in Bacteroides uniformis CL03T12C37
Subsystem of 997890.6 (emmamglass/ProbioticsAndWomensHealth), a genome-scale metabolic model of Bacteroides uniformis CL03T12C37. It holds 4 reactions and 5 genes.
The model file names no subsystems; reactions are grouped by the subsystem or pathway that their identifiers have in BiGG, VMH, KEGG or MetaCyc, so a group may be only a fragment of its pathway.
Identifiers like bun:Bun01g_30480 are KEGG genes, often of other species, which seem to stand in for this genome's matching genes.

reaction | equation | compartment | EC | gene rule | PMID
D-Glutamine amidohydrolase | D-Glutamine + H2O => D-Glutamate + NH3 | cytosol | 3.5.1.2, 3.5.1.35, 3.5.1.38 | bun:Bun01g_30480 or bdo:EL88_01905 | -
UDP-N-acetylmuramoyl-L-alanine:D-glutamate ligase(ADP-forming) | UDP-N-acetylmuramoyl-L-alanine + ATP + D-Glutamate => UDP-N-acetylmuramoyl-L-alanyl-D-glutamate + ADP + Phosphate + H+ | cytosol | 6.3.2.9 | bun:Bun01g_04460 | -
Glutamate Racemase | L-Glutamate <=> D-Glutamate | cytosol | 5.1.1.3 | bun:Bun01g_03190 | -
UDP-N-acetylmuramate:L-alanine ligase (ADP-forming) | ATP + L-Alanine + UDP-MurNAc => ADP + Phosphate + H+ + UDP-N-acetylmuramoyl-L-alanine | cytosol | 6.3.2.8 | bun:Bun01g_04490 | -

Genes: bun:Bun01g_30480, bdo:EL88_01905, bun:Bun01g_04460, bun:Bun01g_03190, bun:Bun01g_04490